# Atrazine degradation - Burkholderia pseudomallei BPC006
KEGG pathway bpq00791
Organism: Burkholderia pseudomallei BPC006 (Prokaryotes > Bacteria > Betaproteobacteria > Burkholderia)
Genes are placed on KEGG's reference pathway by orthology. The organism may not use every step.
Only part of this genome's gene assignments is listed here.
Class: Metabolism > Xenobiotics biodegradation and metabolism

[Reactions]
  Urea => CO2. Urea + H2O <=> CO2 + 2 Ammonia (R00131, EC 3.5.1.5). Catalysed by urease subunit alpha: BPC006_I3156; urease subunit beta: BPC006_I3155; urease subunit gamma: BPC006_I3154.
  Urea => HCO3-. Urea + 2 H2O <=> HCO3- + 2 Ammonia (R13420, EC 3.5.1.5). Catalysed by urease subunit alpha: BPC006_I3156; urease subunit beta: BPC006_I3155; urease subunit gamma: BPC006_I3154.
